Tyrosine, Tryptophan, and Phenylalanine Metabolism in Bacillus subtilis subsp. subtilis str. 168
Subsystem of ril1_transposed_filled_constrained (YahyaFarooqi/AntiGEM), a genome-scale metabolic model of Bacillus subtilis subsp. subtilis str. 168. It holds 12 reactions and 13 genes.
The model file names no subsystems; reactions are grouped by the subsystem or pathway that their identifiers have in BiGG, VMH, KEGG or MetaCyc, so a group may be only a fragment of its pathway.

1. 3-deoxy-D-arabino-heptulosonate 7-phosphate synthetase (DDPA), EC 2.5.1.54
   D-Erythrose 4-phosphate + H2O + Phosphoenolpyruvate → 2-Dehydro-3-deoxy-D-arabino-heptonate 7-phosphate + Phosphate  (cytosol)
   Genes: aroX
   Rhea 14718, 14719; KEGG R01826; MetaNetX MNXR97218

2. 3-dehydroquinate synthase (DHQS), EC 4.2.3.4
   2-Dehydro-3-deoxy-D-arabino-heptonate 7-phosphate → 3-Dehydroquinate + Phosphate  (cytosol)
   Genes: aroB
   Rhea 21968, 21970; KEGG R03083; MetaNetX MNXR97447

3. 3-dehydroquinate dehydratase, irreversible (DHQTi), EC 4.2.1.10
   3-Dehydroquinate ⇌ 3-Dehydroshikimate + H2O  (cytosol)
   Genes: aroC
   Rhea 21099, 21097; KEGG R03084; MetaNetX MNXR97449

4. Shikimate dehydrogenase (SHK3Dr), EC 1.1.1.25, 1.1.1.282
   3-Dehydroshikimate + H+ + NADPH ⇌ NADP+ + Shikimate  (cytosol)
   Genes: aroE
   Rhea 17739, 17738; KEGG R02413; MetaNetX MNXR104378

5. Shikimate kinase (SHKK), EC 2.7.1.71
   ATP + Shikimate → ADP + H+ + Shikimate 5-phosphate  (cytosol)
   Genes: aroK
   Rhea 13121, 13122; KEGG R02412; MetaNetX MNXR104379

6. 3-phosphoshikimate 1-carboxyvinyltransferase (PSCVT), EC 2.5.1.19
   Phosphoenolpyruvate + Shikimate 5-phosphate ⇌ 5-O-(1-Carboxyvinyl)-3-phosphoshikimate + Phosphate  (cytosol)
   Genes: aroA
   Rhea 21259, 21257; KEGG R03460; MetaNetX MNXR103226

7. Chorismate synthase (CHORS), EC 4.2.3.5
   5-O-(1-Carboxyvinyl)-3-phosphoshikimate → Chorismate + Phosphate  (cytosol)
   Genes: aroF
   Rhea 21020, 21023; KEGG R01714; MetaNetX MNXR96709

8. Chorismate mutase (CHORM), EC 5.4.99.5
   Chorismate → Prephenate  (cytosol)
   Genes: aroH or thrR or aroX
   Rhea 13897, 13899; KEGG R01715; MetaNetX MNXR96708

9. Prephenate dehydrogenase (PPND), EC 1.3.1.12
   NAD+ + Prephenate → 3-(4-Hydroxyphenyl)pyruvate + CO2 + NADH  (cytosol)
   Genes: tyrA
   Rhea 13872, 13870; KEGG R01728; MetaNetX MNXR103121

10. Tyrosine transaminase (TYRTA), EC 2.6.1.57, 2.6.1.5, 2.6.1.9, 2.6.1.1
   2-Oxoglutarate + L-Tyrosine ⇌ 3-(4-Hydroxyphenyl)pyruvate + L-Glutamate  (cytosol)
   Genes: hisC or hisH
   Rhea 15094, 15096; KEGG R00734; MetaNetX MNXR105000

11. Phenylalanine transaminase (PHETA1), EC 2.6.1.57, 2.6.1.5, 2.6.1.9, 2.6.1.1
   2-Oxoglutarate + L-Phenylalanine ⇌ L-Glutamate + Phenylpyruvate  (cytosol)
   Genes: hisC or hisH
   Rhea 25153, 25155; KEGG R00694; MetaNetX MNXR126234

12. Prephenate dehydratase (PPNDH), EC 4.2.1.91, 4.2.1.51
   H+ + Prephenate → CO2 + H2O + Phenylpyruvate  (cytosol)
   Genes: pheA
   Rhea 21648, 21649; KEGG R01373; MetaNetX MNXR126086

Genes: aroX, aroH, thrR, aroF, aroC, aroB, hisC, hisH, tyrA, pheA, aroE, aroK, aroA